C_symbiosum (DriesClose/Validation-PaRMMoSaHN): dZTP biosynthesis
Organism: an organism or community that the file does not name
31 reactions and 5 genes.

reaction | equation | compartment | EC | gene rule | PMID
NAD+ phosphohydrolase | H2O + NAD => 2 H+ + AMP + Nicotinamide ribonucleotide | cytosol | 3.6.1.23, 3.6.1.9, 3.6.1.19 | NOEMGP_05320 or NOEMGP_09805 | -
ATP:2'-deoxy-5-hydroxymethylcytidine-5'-diphosphate phosphotransferase | ATP + 2'-Deoxy-5-hydroxymethylcytidine-5'-diphosphate <=> ADP + 2'-Deoxy-5-hydroxymethylcytidine-5'-triphosphate | cytosol | 2.7.4.6 | NOEMGP_16245 | -
ATP:UDP phosphotransferase | ATP + UDP <=> ADP + UTP | cytosol | 2.7.4.6 | NOEMGP_16245 | -
Uridine triphosphate pyrophosphohydrolase | H2O + UTP => PPi + 2 H+ + UMP | cytosol | 3.6.1.23, 3.6.1.9, 3.6.1.19 | NOEMGP_05320 or NOEMGP_09805 | -
FAD nucleotidohydrolase | H2O + FAD => 2 H+ + AMP + FMN | cytosol | 3.6.1.23, 3.6.1.9, 3.6.1.19 | NOEMGP_05320 or NOEMGP_09805 | -
UDP-glucose glucophosphohydrolase | H2O + UDP-glucose => 2 H+ + UMP + Glucose-1-phosphate | cytosol | 3.6.1.23, 3.6.1.9, 3.6.1.19 | NOEMGP_05320 or NOEMGP_09805 | -
ATP:GDP phosphotransferase | ATP + GDP <=> ADP + GTP | cytosol | 2.7.4.6 | NOEMGP_16245 | -
ATP:nucleoside-diphosphate phosphotransferase | ATP + NDP <=> ADP + NTP | cytosol | 2.7.4.6 | NOEMGP_16245 | -
GTP diphosphohydrolase (diphosphate-forming) | H2O + GTP => PPi + 2 H+ + GMP | cytosol | 3.6.1.23, 3.6.1.9, 3.6.1.19 | NOEMGP_05320 or NOEMGP_09805 | -
ATP:GMP phosphotransferase | H+ + ATP + GMP <=> ADP + GDP | cytosol | 2.7.4.8 | NOEMGP_02085 | -
3'-phosphoadenylyl-sulfate sulfohydrolase | H2O + 3-phosphoadenylylsulfate => 2 H+ + Adenosine 3-5-bisphosphate + Sulfate | cytosol | 3.6.1.23, 3.6.1.9, 3.6.1.19 | NOEMGP_05320 or NOEMGP_09805 | -
ATP:CDP phosphotransferase | ATP + CDP <=> ADP + CTP | cytosol | 2.7.4.6 | NOEMGP_16245 | -
ATP:IDP phosphotransferase | ATP + IDP <=> ADP + ITP | cytosol | 2.7.4.6 | NOEMGP_16245 | -
Inosine 5'-triphosphate pyrophosphohydrolase | H2O + ITP => PPi + 2 H+ + IMP | cytosol | 3.6.1.23, 3.6.1.9, 3.6.1.19 | NOEMGP_05320 or NOEMGP_09805 | -
N6-(1,2-dicarboxyethyl)AMP AMP-lyase (fumarate-forming) | Adenylosuccinate <=> AMP + Fumarate | cytosol | 4.3.2.2 | NOEMGP_04610 | -
1-(5'-Phosphoribosyl)-5-amino-4-(N-succinocarboxamide)-imidazole AMP-lyase | SAICAR <=> H+ + Fumarate + AICAR | cytosol | 4.3.2.2 | NOEMGP_04610 | -
ATP:dADP phosphotransferase | ATP + dADP <=> ADP + dATP | cytosol | 2.7.4.6 | NOEMGP_16245 | -
ATP:dTDP phosphotransferase | ATP + dTDP <=> ADP + TTP | cytosol | 2.7.4.6 | NOEMGP_16245 | -
ATP:dCDP phosphotransferase | ATP + dCDP <=> ADP + dCTP | cytosol | 2.7.4.6 | NOEMGP_16245 | -
ATP:dUDP phosphotransferase | ATP + dUDP <=> ADP + dUTP | cytosol | 2.7.4.6 | NOEMGP_16245 | -
dUTP nucleotidohydrolase | H2O + dUTP => PPi + 2 H+ + dUMP | cytosol | 3.6.1.23, 3.6.1.9, 3.6.1.19 | NOEMGP_05320 or NOEMGP_09805 | -
XTP pyrophosphohydrolase | H2O + XTP => PPi + 2 H+ + XMP | cytosol | 3.6.1.23, 3.6.1.9, 3.6.1.19 | NOEMGP_05320 or NOEMGP_09805 | -
Deamino-NAD+ nucleotidohydrolase | H2O + Deamido-NAD => 2 H+ + AMP + Nicotinate ribonucleotide | cytosol | 3.6.1.23, 3.6.1.9, 3.6.1.19 | NOEMGP_05320 or NOEMGP_09805 | -
Dephospho-CoA nucleotidohydrolase | H2O + Dephospho-CoA => 2 H+ + AMP + Phosphopantetheine | cytosol | 3.6.1.23, 3.6.1.9, 3.6.1.19 | NOEMGP_05320 or NOEMGP_09805 | -
ATP:dIDP phosphotransferase | ATP + dIDP <=> ADP + dITP | cytosol | 2.7.4.6 | NOEMGP_16245 | -
2'-Deoxyinosine-5'-triphosphate pyrophosphohydrolase | H2O + dITP => PPi + 2 H+ + dIMP | cytosol | 3.6.1.23, 3.6.1.9, 3.6.1.19 | NOEMGP_05320 or NOEMGP_09805 | -
Dinucleotide nucleotidohydrolase | H2O + Dinucleotide => 2 Mononucleotide | cytosol | 3.6.1.23, 3.6.1.9, 3.6.1.19 | NOEMGP_05320 or NOEMGP_09805 | -
inosine triphosphate pyrophosphatase | H2O + 6-Thioinosine-5'-triphosphate => PPi + H+ + 6-Thioinosine 5'-monophosphate | cytosol | 3.6.1.23, 3.6.1.9, 3.6.1.19 | NOEMGP_05320 or NOEMGP_09805 | -
2'-Deoxyguanosine 5'-triphosphate diphosphohydrolase | H2O + dGTP => PPi + 2 H+ + dGMP | cytosol | 3.6.1.23, 3.6.1.9, 3.6.1.19 | NOEMGP_05320 or NOEMGP_09805 | -
ATP:(d)GMP phosphotransferase | H+ + ATP + dGMP <=> ADP + dGDP | cytosol | 2.7.4.8 | NOEMGP_02085 | -
ATP:dGDP phosphotransferase | ATP + dGDP <=> ADP + dGTP | cytosol | 2.7.4.6 | NOEMGP_16245 | -

Genes: NOEMGP_05320, NOEMGP_09805, NOEMGP_16245, NOEMGP_02085, NOEMGP_04610